AGORA2 Blautia nov ERR2221143: Pyrimidine synthesis
Organism: Blautia nov ERR2221143
12 reactions and 18 genes.

1. Carbamoyl-Phosphate Synthase (Glutamine-Hydrolysing), EC 6.3.5.5
   2 ATP + L-glutamine + H2O + Bicarbonate => 2 ADP + Carbamoyl phosphate + L-glutamate + 2 H+ + phosphate  (cytosol)
   Genes: ERR2221143.contigs.RAST.CDS.2802 and ERR2221143.contigs.RAST.CDS.2803
   Rhea 18636; KEGG R00575; MetaNetX MNXR96485

2. aspartate carbamoyltransferase, EC 2.1.3.2
   L-aspartate + Carbamoyl phosphate => N-Carbamoyl-L-aspartate + H+ + phosphate  (cytosol)
   Genes: ERR2221143.contigs.RAST.CDS.2660 or ERR2221143.contigs.RAST.CDS.2661
   Rhea 20016; KEGG R01397; MetaNetX MNXR96080

3. Dihydroorotase, EC 3.5.2.3
   (S)-dihydroorotate + H2O <=> N-Carbamoyl-L-aspartate + H+  (cytosol)
   Genes: ERR2221143.contigs.RAST.CDS.286
   Rhea 24299; KEGG R01993; MetaNetX MNXR97428

4. CTP Synthase (Glutamine), EC 6.3.4.2
   ATP + L-glutamine + H2O + UTP => ADP + CTP + L-glutamate + 2 H+ + phosphate  (cytosol)
   Genes: ERR2221143.contigs.RAST.CDS.1673
   Rhea 26429; KEGG R00573; MetaNetX MNXR96945

5. dihydoorotic acid dehydrogenase (quinone8), EC 1.3.5.2
   (S)-dihydroorotate + Ubiquinone-8 => Orotate + Ubiquinol-8  (cytosol)
   Genes: ERR2221143.contigs.RAST.CDS.755 and ERR2221143.contigs.RAST.CDS.756
   MetaNetX MNXR68704

6. Orotidine-5-phosphate pyrophosphate phosphoribosyltransferase, EC 2.4.2.10
   Orotate + 5-Phospho-alpha-D-ribose 1-diphosphate => Orotidine 5-phosphate + Diphosphate  (cytosol)
   Genes: ERR2221143.contigs.RAST.CDS.753
   MetaNetX MNXR69599

7. Orotidine-5-Phosphate Decarboxylase, EC 4.1.1.23
   H+ + Orotidine 5-phosphate => CO2 + UMP  (cytosol)
   Genes: ERR2221143.contigs.RAST.CDS.757
   Rhea 11599; KEGG R00965; MetaNetX MNXR102190

8. dihydroorotic acid (menaquinone-8), EC 1.3.5.2
   (S)-dihydroorotate + Menaquinone 8 => Menaquinol 8 + Orotate  (cytosol)
   Genes: ERR2221143.contigs.RAST.CDS.755 and ERR2221143.contigs.RAST.CDS.756
   MetaNetX MNXR26702

9. Uridine Kinase (ATP:Uridine), EC 2.7.1.213, 2.7.1.48
   ATP + Uridine => ADP + H+ + UMP  (cytosol)
   Genes: ERR2221143.contigs.RAST.CDS.2663
   KEGG R00964; MetaNetX MNXR105162

10. uridine kinase (GTP:Uridine), EC 2.7.1.48
   GTP + Uridine => GDP + H+ + UMP  (cytosol)
   Genes: ERR2221143.contigs.RAST.CDS.2663
   KEGG R00968; MetaNetX MNXR105163

11. uridine kinase (ITP:Uridine), EC 2.7.1.48
   ITP(3-) + Uridine => H+ + IDP(3-) + UMP  (cytosol)
   Genes: ERR2221143.contigs.RAST.CDS.2663
   KEGG R00970; MetaNetX MNXR105164

12. yUMP synthetase, EC 4.2.1.70
   alpha-D-Ribose 5-phosphate + uracil <=> H2O + Pseudouridine 5-phosphate  (cytosol)
   Genes: (ERR2221143.contigs.RAST.CDS.2728 and ERR2221143.contigs.RAST.CDS.2639) or (unknown gene and ERR2221143.contigs.RAST.CDS.3236 and (ERR2221143.contigs.RAST.CDS.3196 or ERR2221143.contigs.RAST.CDS.2279 or ERR2221143.contigs.RAST.CDS.1793) and ERR2221143.contigs.RAST.CDS.1062 and unknown genes
   MetaNetX MNXR70083